Alanine and aspartate metabolism in Klebsiella pneumoniae subsp pneumoniae KPNIH1
Subsystem of AGORA2 Klebsiella pneumoniae subsp pneumoniae KPNIH1, a genome-scale metabolic model of Klebsiella pneumoniae subsp pneumoniae KPNIH1, version 2.01. It holds 14 reactions and 29 genes.
Reactions are grouped by the subsystem they have in other AGORA2 strains.

1. Alanine glyoxylate aminotransferase (irreversible), EC 2.6.1.44
   L-alanine + glyoxylate => Glycine + Pyruvate  (cytoplasm)
   Genes: KPNIH1_RS13915 and KPNIH1_RS13915

2. Alanine Racemase, EC 5.1.1.1
   L-alanine <=> D-alanine  (cytoplasm)
   Genes: 1087440.3.2175.peg or 1087440.3.3171.peg

3. D-alanine--D-alanine ligase (EC 6.3.2.4)
   2 D-alanine + ATP => ADP + D-Alanyl-D-alanine + proton + hydrogenphosphate  (cytoplasm)

4. D-Amino acid dehydrogenase, EC 1.4.99.1
   D-alanine + Flavin adenine dinucleotide oxidized + Water => Flavin adenine dinucleotide reduced + Ammonium + Pyruvate  (cytoplasm)
   Genes: WP_002910888.1 or KPNIH1_RS16095 or KPNIH1_RS16845

5. N-Acetyl-L-Aspartate Amidohydrolase, EC 3.5.1.15
   N-acetyl-L-aspartate(2-) + Water => Acetate + L-aspartate  (cytoplasm)
   Genes: KPNIH1_RS10770 or WP_002898927.1

6. Argininosuccinate Synthase, EC 6.3.4.5
   L-aspartate + ATP + L-citrulline => AMP + N(omega)-(L-Arginino)succinate + proton + Diphosphate  (cytoplasm)
   Genes: 1087440.3.555_23.peg

7. Argininosuccinate Lyase, EC 4.3.2.1
   N(omega)-(L-Arginino)succinate <=> L-arginine + Fumarate  (cytoplasm)
   Genes: 1087440.3.3561_26.peg or 1087440.3.45_25.peg

8. Asparagine Synthase (Glutamine-Hydrolysing), EC 6.3.5.4
   L-aspartate + ATP + L-glutamine + Water => AMP + L-asparagine + L-glutamate + proton + Diphosphate  (cytoplasm)
   Genes: 1087440.3.4744_11.peg

9. L Aspartate ammonia ligase ADP forming
   L-aspartate + ATP + Ammonium <=> ADP + L-asparagine + proton + hydrogenphosphate  (cytoplasm)
   Genes: KPNIH1_RS23375

10. L-Asparagine:hydroxylamine gamma-aspartyltransferase
   L-asparagine + proton + Hydroxylamine <=> L-Aspartylhydroxamate + Ammonium  (cytoplasm)
   Genes: WP_002894943.1 or WP_004198770.1

11. L-Asparagine Amidohydrolase / Cyanoamino Acid Metabolism / Nitrogen Metabolism Ec:3.5.1.1 Ec:3.5.1.38
   L-asparagine + Water => L-aspartate + Ammonium  (cytoplasm)
   Genes: 1087440.3.17_15.peg or 1087440.3.5076_16.peg

12. asparagine synthetase, EC 6.3.1.1
   L-aspartate + ATP + Ammonium => AMP + L-asparagine + proton + Diphosphate  (cytoplasm)
   Genes: 1087440.3.2521.peg

13. L-aspartase, EC 4.3.1.1
   L-aspartate => Fumarate + Ammonium  (cytoplasm)
   Genes: KPNIH1_RS02040 or WP_002885424.1

14. Aspartate Transaminase, EC 2.6.1.1
   2-Oxoglutarate + L-aspartate <=> L-glutamate + Oxaloacetate  (cytoplasm)
   Genes: 1087440.3.1393.peg or 1087440.3.1595.peg or 1087440.3.1613.peg or 1087440.3.211.peg or 1087440.3.2646.peg or 1087440.3.2970.peg or 1087440.3.2971.peg or 1087440.3.381.peg or 1087440.3.779.peg